KBase model GCF_000013025.1: Transport
Organism: Hyphomonas neptunium ATCC 15444
58 reactions and 34 genes.
The model file names no subsystems; reactions are grouped by the subsystem or pathway that their identifiers have in BiGG, VMH, KEGG or MetaCyc, so a group may be only a fragment of its pathway.

1. ADNt2r
   H+ [extracellular space] + Adenosine [extracellular space] ⇌ H+ [cytosol] + Adenosine [cytosol]
   Genes: HNE_RS13935

2. Transport of dicarboxylates, extracellular, EC 2.A.56.-.-
   H+ [extracellular space] + Fumarate [extracellular space] ⇌ H+ [cytosol] + Fumarate [cytosol]
   Genes: HNE_RS02005

3. Transport of succinate, extracellular, EC 2.A.56.-.-
   Succinate [extracellular space] + H+ [extracellular space] ⇌ Succinate [cytosol] + H+ [cytosol]
   Genes: HNE_RS02005

4. Lead (Pb+2) ABC transporter
   H2O [cytosol] + ATP [cytosol] + Pb [cytosol] → ADP [cytosol] + Phosphate [cytosol] + H+ [cytosol] + Pb [extracellular space]
   Genes: HNE_RS08395 and HNE_RS13505 and HNE_RS08450 and HNE_RS07345

5. oligopeptide-transporting ATPase, EC 3.6.3.23, 3.A.1.5.-
   H2O [cytosol] + ATP [cytosol] + L-alanylglycine [extracellular space] → ADP [cytosol] + Phosphate [cytosol] + H+ [cytosol] + L-alanylglycine [cytosol]
   Genes: HNE_RS14245 or HNE_RS14215

6. deoxyuridine transport in via proton symport
   H+ [extracellular space] + Deoxyuridine [extracellular space] ⇌ H+ [cytosol] + Deoxyuridine [cytosol]
   Genes: HNE_RS13935

7. Dipeptide transport via ABC system (ala-thr), EC 3.A.1.5.-
   H2O [cytosol] + ATP [cytosol] + ala-L-Thr-L [extracellular space] → ADP [cytosol] + Phosphate [cytosol] + H+ [cytosol] + ala-L-Thr-L [cytosol]
   Genes: HNE_RS14245 or HNE_RS14215

8. phosphate ABC transporter permease protein
   PPi [cytosol] + H+ [cytosol] → PPi [extracellular space] + H+ [extracellular space]
   Genes: HNE_RS15040

9. Dipeptide transport via ABC system (ala-glu), EC 3.A.1.5.-
   H2O [cytosol] + ATP [cytosol] + ala-L-glu-L [extracellular space] → ADP [cytosol] + Phosphate [cytosol] + H+ [cytosol] + ala-L-glu-L [cytosol]
   Genes: HNE_RS14245 or HNE_RS14215

10. salicin transport via PEP:Pyr PTS
   Phosphoenolpyruvate [cytosol] + Salicin [extracellular space] ⇌ Pyruvate [cytosol] + Salicin-6P [cytosol]
   Genes: HNE_RS03085

11. INSt2r
   H+ [extracellular space] + Inosine [extracellular space] ⇌ H+ [cytosol] + Inosine [cytosol]
   Genes: HNE_RS13935

12. Transport of cytidine, extracellular
   H+ [extracellular space] + Cytidine [extracellular space] ⇌ H+ [cytosol] + Cytidine [cytosol]
   Genes: HNE_RS13935

13. Transport of thymidine, extracellular
   H+ [extracellular space] + Thymidine [extracellular space] ⇌ H+ [cytosol] + Thymidine [cytosol]
   Genes: HNE_RS13935

14. oligopeptide-transporting ATPase, EC 3.6.3.23, 3.A.1.5.-
   H2O [cytosol] + ATP [cytosol] + Cys-Gly [extracellular space] → ADP [cytosol] + Phosphate [cytosol] + H+ [cytosol] + Cys-Gly [cytosol]
   Genes: HNE_RS14245 or HNE_RS14215

15. Ammonia transport via diffusion
   NH3 [extracellular space] ⇌ NH3 [cytosol]
   Genes: HNE_RS17510

16. oligopeptide-transporting ATPase, EC 3.6.3.23, 3.A.1.5.-
   H2O [cytosol] + ATP [cytosol] + Gly-Met [extracellular space] → ADP [cytosol] + Phosphate [cytosol] + H+ [cytosol] + Gly-Met [cytosol]
   Genes: HNE_RS14245 or HNE_RS14215

17. cytochrome oxidase bo3 (ubiquinol-8: 2.5 protons)
   0.5 O2 [cytosol] + 2.5 H+ [cytosol] + Ubiquinol-8 [cytosol] → H2O [cytosol] + 2.5 H+ [extracellular space] + Ubiquinone-8 [cytosol]
   Genes: (HNE_RS08195 and HNE_RS08190) or HNE_RS16040 or (HNE_RS01755 and HNE_RS01760) or (HNE_RS08205 and HNE_RS08200)

18. Transport of deoxyadenosine, extracellular
   H+ [extracellular space] + Deoxyadenosine [extracellular space] ⇌ H+ [cytosol] + Deoxyadenosine [cytosol]
   Genes: HNE_RS13935

19. oligopeptide-transporting ATPase, EC 3.6.3.23, 3.A.1.5.-
   H2O [cytosol] + ATP [cytosol] + ala-L-asp-L [extracellular space] → ADP [cytosol] + Phosphate [cytosol] + H+ [cytosol] + ala-L-asp-L [cytosol]
   Genes: HNE_RS14245 or HNE_RS14215

20. Transport of deoxycytidine, extracellular
   H+ [extracellular space] + Deoxycytidine [extracellular space] ⇌ H+ [cytosol] + Deoxycytidine [cytosol]
   Genes: HNE_RS13935

21. Gly-Phe ABC transporters, EC 3.A.1.5.-
   H2O [cytosol] + ATP [cytosol] + Gly-Phe [extracellular space] → ADP [cytosol] + Phosphate [cytosol] + H+ [cytosol] + Gly-Phe [cytosol]
   Genes: HNE_RS14245 or HNE_RS14215

22. Gly-Cys ABC transporters, EC 3.A.1.5.-
   H2O [cytosol] + ATP [cytosol] + Gly-Cys [extracellular space] → ADP [cytosol] + Phosphate [cytosol] + H+ [cytosol] + Gly-Cys [cytosol]
   Genes: HNE_RS14245 or HNE_RS14215

23. deoxyguanosine transport in via proton symport
   H+ [extracellular space] + Deoxyguanosine [extracellular space] ⇌ H+ [cytosol] + Deoxyguanosine [cytosol]
   Genes: HNE_RS13935

24. oligopeptide-transporting ATPase, EC 3.6.3.23, 3.A.1.5.-
   H2O [cytosol] + ATP [cytosol] + Gly-Gln [extracellular space] → ADP [cytosol] + Phosphate [cytosol] + H+ [cytosol] + Gly-Gln [cytosol]
   Genes: HNE_RS14245 or HNE_RS14215

25. deoxyinosine transport in via proton symport
   H+ [extracellular space] + Deoxyinosine [extracellular space] ⇌ H+ [cytosol] + Deoxyinosine [cytosol]
   Genes: HNE_RS13935

26. iron (III) dicitrate transport via ABC system
   H2O [cytosol] + ATP [cytosol] + 2 Citrate [extracellular space] + fe3 [extracellular space] → ADP [cytosol] + Phosphate [cytosol] + H+ [cytosol] + 2 Citrate [cytosol] + fe3 [cytosol]
   Genes: HNE_RS05685

27. ATP phosphohydrolase (vitamin B12-importing), EC 3.6.3.33
   H2O [cytosol] + ATP [cytosol] + Vitamin B12r [extracellular space] → ADP [cytosol] + Phosphate [cytosol] + H+ [cytosol] + Vitamin B12r [cytosol]
   Genes: HNE_RS05675 and HNE_RS07510 and HNE_RS07505 and HNE_RS05680

28. Inorganic phosphate transporter, EC 2.A.20.-.-
   Phosphate [cytosol] + H+ [cytosol] → Phosphate [extracellular space] + H+ [extracellular space]
   Genes: HNE_RS15040

29. ZN2t4
   Zn2+ [cytosol] + H+ [extracellular space] + K+ [extracellular space] ⇌ Zn2+ [extracellular space] + H+ [cytosol] + K+ [cytosol]
   Genes: HNE_RS02740

30. Gly-Try ABC transporters, EC 3.A.1.5.-
   H2O [cytosol] + ATP [cytosol] + Gly-Tyr [extracellular space] → ADP [cytosol] + Phosphate [cytosol] + H+ [cytosol] + Gly-Tyr [cytosol]
   Genes: HNE_RS14245 or HNE_RS14215

31. cobalt transport in/out via permease (no H+)
   Co2+ [cytosol] ⇌ Co2+ [extracellular space]
   Genes: HNE_RS13790

32. oligopeptide-transporting ATPase, EC 3.6.3.23, 3.A.1.5.-
   H2O [cytosol] + ATP [cytosol] + Ala-Leu [extracellular space] → ADP [cytosol] + Phosphate [cytosol] + H+ [cytosol] + Ala-Leu [cytosol]
   Genes: HNE_RS14245 or HNE_RS14215

33. cadminum transport out via antiport
   H+ [extracellular space] + K+ [extracellular space] + Cd2+ [cytosol] ⇌ H+ [cytosol] + K+ [cytosol] + Cd2+ [extracellular space]
   Genes: HNE_RS02740

34. oligopeptide-transporting ATPase, EC 3.6.3.23
   H2O [cytosol] + ATP [cytosol] + gly-asp-L [extracellular space] → ADP [cytosol] + Phosphate [cytosol] + H+ [cytosol] + gly-asp-L [cytosol]
   Genes: HNE_RS14245 or HNE_RS14215

35. nitrate transport in via proton symport
   H+ [extracellular space] + Nitrate [extracellular space] ⇌ H+ [cytosol] + Nitrate [cytosol]
   Genes: HNE_RS11815

36. Dipeptide transport via ABC system (gly-pro-L), EC 3.A.1.5.-
   H2O [cytosol] + ATP [cytosol] + gly-pro-L [extracellular space] → ADP [cytosol] + Phosphate [cytosol] + H+ [cytosol] + gly-pro-L [cytosol]
   Genes: HNE_RS14245 or HNE_RS14215

37. sulfate transport in via proton symport, EC 2.A.53.-.-
   Sulfate [extracellular space] + H+ [extracellular space] ⇌ Sulfate [cytosol] + H+ [cytosol]
   Genes: HNE_RS04950 and HNE_RS03040

38. cytochrome-c oxidase (H+/e- = 2), EC 1.9.3.1
   0.5 O2 [cytosol] + 6 H+ [cytosol] + 2 Cytochrome c2+ [cytosol] ⇌ H2O [cytosol] + 4 H+ [extracellular space] + 2 Cytochrome c3+ [cytosol]
   Genes: HNE_RS05170 and HNE_RS05155 and HNE_RS05150

39. Gly-Leu ABC transporters, EC 3.A.1.5.-
   H2O [cytosol] + ATP [cytosol] + Gly-Leu [extracellular space] → ADP [cytosol] + Phosphate [cytosol] + H+ [cytosol] + Gly-Leu [cytosol]
   Genes: HNE_RS14245 or HNE_RS14215

40. O2 transport via diffusion
   O2 [extracellular space] ⇌ O2 [cytosol]

41. Vitamin ABC transport
   H2O [cytosol] + ATP [cytosol] + Vitamin B12 [extracellular space] → ADP [cytosol] + Phosphate [cytosol] + H+ [cytosol] + Vitamin B12 [cytosol]
   Genes: HNE_RS05675 and HNE_RS07510 and HNE_RS07505 and HNE_RS05680

42. choline transport via proton symport
   H+ [extracellular space] + Choline [extracellular space] ⇌ H+ [cytosol] + Choline [cytosol]
   Genes: HNE_RS07375

43. Dipeptide transport via ABC system (gly-glu)
   H2O [cytosol] + ATP [cytosol] + gly-glu-L [extracellular space] → ADP [cytosol] + Phosphate [cytosol] + H+ [cytosol] + gly-glu-L [cytosol]
   Genes: HNE_RS14245 or HNE_RS14215

44. oligopeptide-transporting ATPase, EC 3.6.3.23, 3.A.1.5.-
   H2O [cytosol] + ATP [cytosol] + Ala-Gln [extracellular space] → ADP [cytosol] + Phosphate [cytosol] + H+ [cytosol] + Ala-Gln [cytosol]
   Genes: HNE_RS14245 or HNE_RS14215

45. Dipeptide transport via ABC system (met-ala), EC 3.A.1.5.-
   H2O [cytosol] + ATP [cytosol] + met-L-ala-L [extracellular space] → ADP [cytosol] + Phosphate [cytosol] + H+ [cytosol] + met-L-ala-L [cytosol]
   Genes: HNE_RS14245 or HNE_RS14215

46. Dipeptide transport via ABC system (gly-asn), EC 3.A.1.5.-
   H2O [cytosol] + ATP [cytosol] + gly-asn-L [extracellular space] → ADP [cytosol] + Phosphate [cytosol] + H+ [cytosol] + gly-asn-L [cytosol]
   Genes: HNE_RS14245 or HNE_RS14215

47. oligopeptide-transporting ATPase, EC 3.6.3.23, 3.A.1.5.-
   H2O [cytosol] + ATP [cytosol] + Ala-His [extracellular space] → ADP [cytosol] + Phosphate [cytosol] + H+ [cytosol] + Ala-His [cytosol]
   Genes: HNE_RS14245 or HNE_RS14215

48. CO2 transporter via diffusion
   CO2 [extracellular space] ⇌ CO2 [cytosol]

49. transport of 4-hydroxybenzyl alcohol [extraorganism-cytosol](passive)
   4-Hydroxy-benzylalcohol [cytosol] → 4-Hydroxy-benzylalcohol [extracellular space]

50. chlorideion transport out via diffusion
   Cl- [extracellular space] → Cl- [cytosol]

51. Na+ lactate / malate H+ antiporter
   H+ [cytosol] + L-Malate [cytosol] + D-Lactate [extracellular space] + Na+ [extracellular space] ⇌ H+ [extracellular space] + L-Malate [extracellular space] + D-Lactate [cytosol] + Na+ [cytosol]
   Genes: HNE_RS09755

52. Na+/malate symporter
   L-Malate [extracellular space] + Na+ [extracellular space] ⇌ L-Malate [cytosol] + Na+ [cytosol]
   Genes: HNE_RS09755

53. malate-H+/Na+-lactate antiporter
   2 H+ [extracellular space] + L-Malate [extracellular space] + L-Lactate [cytosol] + Na+ [cytosol] ⇌ 2 H+ [cytosol] + L-Malate [cytosol] + L-Lactate [extracellular space] + Na+ [extracellular space]
   Genes: HNE_RS09755

54. Maltose permease MAL31, EC 2.A.56.-.-
   H+ [extracellular space] + L-Malate [extracellular space] ⇌ H+ [cytosol] + L-Malate [cytosol]
   Genes: HNE_RS02005

55. Copper transport via ABC system
   H2O [cytosol] + ATP [cytosol] + Cu2+ [extracellular space] → ADP [cytosol] + Phosphate [cytosol] + Cu2+ [cytosol] + H+ [cytosol]
   Genes: HNE_RS13505 and HNE_RS08395 and HNE_RS08450 and HNE_RS06080 and HNE_RS07345

56. Copper-transporting ATPase, EC 3.6.3.-, 3.6.3.4, 3.A.3.-.-
   H2O [cytosol] + ATP [cytosol] + Cu2+ [cytosol] → ADP [cytosol] + Phosphate [cytosol] + Cu2+ [extracellular space] + H+ [cytosol]
   Genes: HNE_RS13505 and HNE_RS08395 and HNE_RS08450 and HNE_RS06080 and HNE_RS07345

57. Mg2+-importing ATPase, EC 3.6.3.2, 7.2.2.m
   H2O [cytosol] + ATP [cytosol] + Mg [extracellular space] → ADP [cytosol] + Phosphate [cytosol] + H+ [cytosol] + Mg [cytosol]

58. magnesium transport in/out via permease (no H+), EC 1.A.35.-.-
   Mg [cytosol] ⇌ Mg [extracellular space]
   Genes: HNE_RS13790

Genes: HNE_RS13935, HNE_RS02005, HNE_RS09755, HNE_RS08395, HNE_RS13505, HNE_RS08450, HNE_RS07345, HNE_RS14245, HNE_RS14215, HNE_RS15040, HNE_RS03085, HNE_RS06080, HNE_RS17510, HNE_RS08195, HNE_RS08190, HNE_RS16040, HNE_RS01755, HNE_RS01760, HNE_RS08205, HNE_RS08200, HNE_RS05685, HNE_RS05675, HNE_RS07510, HNE_RS07505, HNE_RS05680, HNE_RS02740, HNE_RS13790, HNE_RS11815, HNE_RS04950, HNE_RS03040, HNE_RS05170, HNE_RS05155, HNE_RS05150, HNE_RS07375